# Protein export - Treponema sp. OMZ 803
KEGG pathway trp03060
Organism: Treponema sp. OMZ 803 (Prokaryotes > Bacteria > Spirochaetota > Treponema)
The steps and any description are KEGG's general ones. This genome's genes are matched to them by orthology.
Only part of this genome's gene assignments is listed here.
Class: Genetic Information Processing > Folding, sorting and degradation

Genes
* secA (ABH09_01635): preprotein translocase subunit SecA [K03070; EC 7.4.2.8]
* secD (ABH09_02165): preprotein translocase subunit SecD [K03072]
* secE (ABH09_09430): preprotein translocase subunit SecE [K03073]
* secF (ABH09_02170): preprotein translocase subunit SecF [K03074]
* secG (ABH09_03090): preprotein translocase subunit SecG [K03075]
* secY (ABH09_11310): preprotein translocase subunit SecY [K03076]
* lepB (ABH09_00875): signal peptidase I [K03100; EC 3.4.21.89]
* lepB (ABH09_09880): signal peptidase I [K03100; EC 3.4.21.89]
* lepB (ABH09_10795): signal peptidase I [K03100; EC 3.4.21.89]
* ffh (ABH09_02185): signal recognition particle subunit SRP54 [K03106; EC 3.6.5.4]
* ftsY (ABH09_06095): fused signal recognition particle receptor [K03110]
* yajC (ABH09_02160): preprotein translocase subunit YajC [K03210]
* yidC (ABH09_02140): YidC/Oxa1 family membrane protein insertase [K03217]
